2-aminoethylphosphonate biosynthesis in an organism or community that the file does not name
Subsystem of GCA_025147325.1 (dienerlab/2026_strain_course), a genome-scale metabolic model of an organism or community that the file does not name. It holds 3 reactions and 2 genes.

- Phosphoenolpyruvate ⇌ 3-Phosphonopyruvate in the cytosol. Phosphoenolpyruvate 2,3-phosphonomutase (EC 5.4.2.9), encoded by CP102262_1_2550.
- 2 H+ + 3-Phosphonopyruvate → CO2 + Phosphonoacetaldehyde in the cytosol. 3-phosphonopyruvate carboxy-lyase (EC 4.1.1.82), no gene assigned.
- Pyruvate + Ciliatine ⇌ L-Alanine + Phosphonoacetaldehyde in the cytosol. (2-Aminoethyl)phosphonate:pyruvate aminotransferase (EC 2.6.1.37), encoded by CP102262_1_3017.

Genes: CP102262_1_2550, CP102262_1_3017